KBase model GCF_001484065.1: Lipopolysaccharide biosynthesis
Organism: Pannonibacter phragmitetus
18 reactions and 10 genes.
The model file names no subsystems; reactions are grouped by the subsystem or pathway that their identifiers have in BiGG, VMH, KEGG or MetaCyc, so a group may be only a fragment of its pathway.

1. phosphoenolpyruvate:D-arabinose-5-phosphate C-(1-carboxyvinyl)transferase (phosphate-hydrolysing, 2-carboxy-2-oxoethyl-forming) (rxn02331_c0), EC 2.5.1.55, 4.1.2.16
   H2O + Phosphoenolpyruvate + D-Arabinose5-phosphate => Phosphate + 3-Deoxy-D-manno-octulosonate8-phosphate  (cytosol)
   Genes: APZ00_RS18570

2. 3-Deoxy-D-manno-octulosonate-8-phosphate 8-phosphohydrolase (rxn02404_c0), EC 3.1.3.45
   H2O + 3-Deoxy-D-manno-octulosonate8-phosphate => Phosphate + KDO  (cytosol)

3. CTP:3-deoxy-D-manno-octulosonate cytidylyltransferase (rxn02405_c0), EC 2.7.7.38
   CTP + KDO => PPi + H+ + CMP-KDO  (cytosol)
   Genes: APZ00_RS05290

4. CMP-3-deoxy-D-manno-oct-2-ulosonate:(KDO)-lipid IVA 3-deoxy-D-manno-oct-2-ulosonate transferase (rxn03439_c0), EC 2.4.99.13
   CMP-KDO + KDO-lipid IV(A) <=> CMP + H+ + kdo2-lipid iva  (cytosol)
   Genes: APZ00_RS01140

5. Endotoxin Synthesis (lauroyl transferase) (rxn06865_c0), EC 2.3.1.-, 2.3.1.241
   kdo2-lipid iva + Dodecanoyl-ACP => Lauroyl-KDO2-lipid IV(A) + ACP  (cytosol)
   Genes: APZ00_RS18410

6. Endotoxin Synthesis (myristoyl transferase) (rxn06848_c0), EC 2.3.1.-
   Lauroyl-KDO2-lipid IV(A) + Myristoyl-ACP => kdo2-lipid a + ACP  (cytosol)

7. CMP-3-deoxy-D-manno-oct-2-ulosonate:lipid IVA 3-deoxy-D-manno-oct-2-ulosonate transferase (rxn03182_c0), EC 2.4.99.12
   CMP-KDO + Lipid IV(A) <=> CMP + H+ + KDO-lipid IV(A)  (cytosol)
   Genes: APZ00_RS01140

8. (R)-3-Hydroxytetradecanoly-[acyl-carrier-protein]:UDP-N-acetyl-glucosamine 3-O-(3-hydroxytetradecanoyl)transferase (rxn06729_c0), EC 2.3.1.129
   UDP-N-acetylglucosamine + H+ + HMA => UDP-3-O-(beta-hydroxymyristoyl)-N-acetylglucosamine + ACP  (cytosol)
   Genes: APZ00_RS17665

9. UDP-3-O-[(3R)-3-hydroxymyristoyl]-N-acetylglucosamine amidohydrolase (rxn03146_c0), EC 3.5.1.108
   H2O + UDP-3-O-(beta-hydroxymyristoyl)-N-acetylglucosamine <=> Acetate + UDP-3-O-(beta-hydroxymyristoyl)-D-glucosamine  (cytosol)
   Genes: APZ00_RS14405

10. (3R)-3-hydroxymyristoyl-[acyl-carrier protein]:UDP-3-O-[(3R)-3-hydroxymyristoyl]-alpha-D-glucosamine N-acetyltransferase (rxn06723_c0), EC 2.3.1.191
   UDP-3-O-(beta-hydroxymyristoyl)-D-glucosamine + HMA => UDP-2,3-bis(3-hydroxytetradecanoyl)glucosamine + ACP  (cytosol)
   Genes: APZ00_RS17655

11. UDP-2,3-bis(3-hydroxytetradecanoyl)glucosamine:2,3-bis-(3-hydroxytetradecanoyl)-alpha-D-glucosaminyl-1-phosphate 2,3-bis(3-hydroxytetradecanoyl)-glucosaminyltransferase (rxn03159_c0), EC 2.4.1.182
   UDP-2,3-bis(3-hydroxytetradecanoyl)glucosamine + Lipid X <=> UDP + Lipid A disaccharide  (cytosol)
   Genes: APZ00_RS17675 and APZ00_RS19650

12. ATP:2,3,2',3'-tetrakis(3-hydroxytetradecanoyl)-D-glucosaminyl-beta-D-1,6-glucosaminyl-alpha-phosphate 4-O'-phosphotransferase (rxn03181_c0), EC 2.7.1.130
   ATP + Lipid A disaccharide <=> ADP + H+ + Lipid IV(A)  (cytosol)
   Genes: APZ00_RS01135

13. UDP-2,3-bis[(3R)-3-hydroxymyristoyl]-alpha-D-glucosamine 2,3-bis[(3R)-3-hydroxymyristoyl]-beta-D-glucosaminyl 1-phosphate phosphohydrolase (rxn03130_c0), EC 3.6.1.54
   H2O + UDP-2,3-bis(3-hydroxytetradecanoyl)glucosamine => 2 H+ + UMP + Lipid X  (cytosol)

14. D-glycero-beta-D-manno-heptose-7-phosphate aldose-ketose-isomerase (rxn03917_c0), EC 5.3.1.28
   Sedoheptulose7-phosphate => D-Glycero-D-manno-heptose7-phosphate  (cytosol)

15. ATP:D-glycero-beta-D-manno-heptose 7-phosphate 1-phosphotransferase (rxn03918_c0), EC 2.7.1.167
   ATP + D-Glycero-D-manno-heptose7-phosphate => ADP + H+ + D-Glycero-D-manno-heptose1-7-bisphosphate  (cytosol)

16. D-glycero-beta-D-manno-heptose 1,7-bisphosphate 7-phosphohydrolase (rxn03919_c0), EC 3.1.3.82
   H2O + D-Glycero-D-manno-heptose1-7-bisphosphate => Phosphate + D-Glycero-D-manno-heptose1-phosphate  (cytosol)

17. ATP:D-glycero-beta-D-manno-heptose 1-phosphate adenylyltransferase (rxn03916_c0), EC 2.7.7.70
   ATP + D-Glycero-D-manno-heptose1-phosphate => PPi + ADP-D-glycero-D-manno-heptose  (cytosol)

18. ADP-D-glycero-D-manno-heptose 6-epimerase (rxn03511_c0), EC 5.1.3.20
   ADP-D-glycero-D-manno-heptose => ADP-L-glycero-D-manno-heptose  (cytosol)